Cardiolipin Biosynthesis CL(a-13:0/i-24:0/a-13:0/a-13:0) (SMP0048819, PW049727)

Organism: Homo sapiens
Category: Disease

Description:
Cardiolipin (CL) is an important component of the inner mitochondrial membrane where it constitutes about 20% of the total lipid composition. It is essential for the optimal function of numerous enzymes that are involved in mitochondrial energy metabolism. (Wikipedia) Cardiolipin biosynthesis occurs mainly in the mitochondria, but there also exists an alternative synthesis route for CDP-diacylglycerol that takes place in the endoplasmic reticulum. This second route may supplement this pathway. All membrane-localized enzymes are coloured dark green in the image. First, dihydroxyacetone phosphate (or glycerone phosphate) from glycolysis is used by the cytosolic enzyme glycerol-3-phosphate dehydrogenase [NAD(+)] to synthesize sn-glycerol 3-phosphate. Second, the mitochondrial outer membrane enzyme glycerol-3-phosphate acyltransferase esterifies an acyl-group to the sn-1 position of sn-glycerol 3-phosphate to form 1-acyl-sn-glycerol 3-phosphate (lysophosphatidic acid or LPA). Third, the enzyme 1-acyl-sn-glycerol-3-phosphate acyltransferase converts LPA into phosphatidic acid (PA or 1,2-diacyl-sn-glycerol 3-phosphate) by esterifying an acyl-group to the sn-2 position of the glycerol backbone. PA is then transferred to the inner mitochondrial membrane to continue cardiolipin synthesis. Fourth, magnesium-dependent phosphatidate cytidylyltransferase catalyzes the conversion of PA into CDP-diacylglycerol. Fifth, CDP-diacylglycerol--glycerol-3-phosphate 3-phosphatidyltransferase synthesizes phosphatidylglycerophosphate (PGP). Sixth, phosphatidylglycerophosphatase and protein-tyrosine phosphatase dephosphorylates PGP to form phosphatidylglycerol (PG). Last, cardiolipin synthase catalyzes the synthesis of cardiolipin by transferring a phosphatidyl group from a second CDP-diacylglycerol to PG. It requires a divalent metal cation cofactor. Newly synthesized cardiolipins undergo remodeling, a process carried out by the enzyme tafazzin. A mutated tafazzin gene disrupts this post-synthetic remodeling and causes Barth syndrome (BTHS), an X-linked human disease (PMID: 16973164). BTHS patients seem to lack acyl specificity and consequently, many potential cardiolipin species can exist (PMID: 16226238).

Reactions:
1. NADH + Dihydroxyacetone phosphate + Hydrogen Ion => NAD + Glycerol 3-phosphate; catalyst: Glycerol-3-phosphate dehydrogenase [NAD(+)], cytoplasmic (GPD1)
2. Anteisotridecanoyl-CoA + Glycerol 3-phosphate => Coenzyme A + LPA(a-13:0/0:0); catalyst: Glycerol-3-phosphate acyltransferase 1, mitochondrial (GPAM)
3. Isotetracosanoyl-CoA + LPA(a-13:0/0:0) => Coenzyme A + PA(a-13:0/i-24:0); catalyst: 1-acyl-sn-glycerol-3-phosphate acyltransferase epsilon (AGPAT5)
4. PA(a-13:0/i-24:0) + Cytidine triphosphate => CDP-DG(a-13:0/i-24:0) + Pyrophosphate; catalyst: Phosphatidate cytidylyltransferase 2 (CDS2); EC 2.7.7.41
5. CDP-DG(a-13:0/i-24:0) + Glycerol 3-phosphate => Cytidine monophosphate + PGP(a-13:0/i-24:0); catalyst: CDP-diacylglycerol--glycerol-3-phosphate 3-phosphatidyltransferase, mitochondrial (PGS1); EC 2.7.8.5
6. Water + PGP(a-13:0/i-24:0) => PG(a-13:0/i-24:0) + Phosphate; catalyst: Phosphatidylglycerophosphatase and protein-tyrosine phosphatase 1 (PTPMT1)
7. CDP-DG(a-13:0/a-13:0) + PG(a-13:0/i-24:0) => Cytidine monophosphate + CL(a-13:0/i-24:0/a-13:0/a-13:0); catalyst: Cardiolipin synthase (CRLS1)

Linked pathways:
Glycolysis via Dihydroxyacetone phosphate

Proteins:
Phosphatidate cytidylyltransferase 2 (CDS2, O95674); Cardiolipin synthase (CRLS1, Q9UJA2); CDP-diacylglycerol--glycerol-3-phosphate 3-phosphatidyltransferase, mitochondrial (PGS1, Q32NB8); Glycerol-3-phosphate acyltransferase 1, mitochondrial (GPAM, Q9HCL2); Glycerol-3-phosphate dehydrogenase [NAD(+)], cytoplasmic (GPD1, P21695); Phosphatidylglycerophosphatase and protein-tyrosine phosphatase 1 (PTPMT1, Q8WUK0); 1-acyl-sn-glycerol-3-phosphate acyltransferase epsilon (AGPAT5, Q9NUQ2)

Metabolites:
Anteisotridecanoyl-CoA; CDP-DG(a-13:0/a-13:0); CDP-DG(a-13:0/i-24:0); CL(a-13:0/i-24:0/a-13:0/a-13:0); Coenzyme A; Cytidine monophosphate; Cytidine triphosphate; Dihydroxyacetone phosphate; Glycerol 3-phosphate; Hydrogen Ion; Isotetracosanoyl-CoA; LPA(a-13:0/0:0); NAD; NADH; PA(a-13:0/i-24:0); PG(a-13:0/i-24:0); PGP(a-13:0/i-24:0); Phosphate; Pyrophosphate; Water

References:
PMID 16678169, PMID 21173190, PMID 22409430, PMID 18238778, PMID 16460752, PMID 24549054, PMID 7772607, PMID 14702039, PMID 17974005